One subsystem of AGORA2 Escherichia coli KTE109, a genome-scale metabolic model of Escherichia coli KTE109, version 2.01: 31 reactions and 52 genes.

reaction | equation | compartment | EC | gene rule | PMID
5-dehydro-D-gluconate reductase | 5-Dehydro-D-gluconate + H+ + NADPH <-> D-gluconate + NADP+ | cytosol | 1.1.1.69 | WIA_RS00560 or (WP_000998703.1 or WP_000345753.1) | -
Gluconate dehydratase | D-gluconate -> 2-Dehydro-3-deoxy-D-gluconate + H2O | cytosol | 4.2.1.39 | WP_001273940.1 | -
gluconokinase | ATP + D-gluconate -> 6-Phospho-D-gluconate + ADP + H+ | cytosol | 2.7.1.12 | (WIA_RS04950 or WIA_RS00550 or WP_000108320.1) or (WP_000108320.1 or WIA_RS00550 or WIA_RS04950) | -
6-phosphogluconate dehydratase | 6-Phospho-D-gluconate -> 2-Dehydro-3-deoxy-D-gluconate 6-phosphate + H2O | cytosol | 4.2.1.12 | 1169375.3.1930_2.peg | -
2-dehydro-3-deoxy-phosphogluconate aldolase | 2-Dehydro-3-deoxy-D-gluconate 6-phosphate -> Glyceraldehyde 3-phosphate + Pyruvate | cytosol | 4.1.2.14 | - | -
2-Deoxy-D-ribose-5-phosphate acetaldehyde-lyase | 2-deoxy-D-ribose 5-phosphate(2-) <-> Acetaldehyde + Glyceraldehyde 3-phosphate | cytosol | 4.1.2.4 | WIA_RS21465 | -
Transaldolase | Glyceraldehyde 3-phosphate + Sedoheptulose 7-phosphate <-> D-Erythrose 4-phosphate + D-Fructose 6-phosphate | cytosol | 2.2.1.2 | 1169375.3.112_41.peg or 1169375.3.2575_41.peg or 1169375.3.4122_41.peg | -
Sedoheptulose 1,7-bisphosphate D-glyceraldehyde-3-phosphate-lyase | Sedoheptulose 1,7-bisphosphate <-> Dihydroxyacetone phosphate + D-Erythrose 4-phosphate | cytosol | 4.1.2.13 | WIA_RS07610 or WIA_RS11335 or WP_000440772.1 | -
Transketolase | D-Erythrose 4-phosphate + D-xylulose 5-phosphate(2-) <-> D-Fructose 6-phosphate + Glyceraldehyde 3-phosphate | cytosol | 2.2.1.1 | 1169375.3.2576_42.peg or 1169375.3.3020_42.peg or 1169375.3.3992_42.peg | -
D-xylulose-5-phosphate:thiamin diphosphate glycolaldehydetransferase | H+ + Thiamine diphosphate + D-xylulose 5-phosphate(2-) <-> alpha,beta-Dihydroxyethyl-ThDP + Glyceraldehyde 3-phosphate | cytosol | - | WP_000006816.1 | -
Transketolase | alpha-D-Ribose 5-phosphate + D-xylulose 5-phosphate(2-) <-> Glyceraldehyde 3-phosphate + Sedoheptulose 7-phosphate | cytosol | 2.2.1.1 | 1169375.3.2576_42.peg or 1169375.3.3020_42.peg or 1169375.3.3992_42.peg | -
ATPSedoheptulose 7-phosphate 1-phosphotransferase | ATP + Sedoheptulose 7-phosphate -> ADP + H+ + Sedoheptulose 1,7-bisphosphate | cytosol | 2.7.1.11 | WIA_RS02375 | -
Phosphogluconate Dehydrogenase | 6-Phospho-D-gluconate + NADP+ -> CO2 + NADPH + D-ribulose 5-phosphate(2-) | cytosol | 1.1.1.351, 1.1.1.44 | 1169375.3.2173_18.peg | -
Ribulose 5-Phosphate 3-Epimerase | D-ribulose 5-phosphate(2-) <-> D-xylulose 5-phosphate(2-) | cytosol | 5.1.3.1 | WP_000816280.1 or WP_001608396.1 or WIA_RS11900 or WIA_RS05240 | -
Ribose-5-Phosphate Isomerase | alpha-D-Ribose 5-phosphate <-> D-ribulose 5-phosphate(2-) | cytosol | 5.3.1.6 | 1169375.3.2120_40.peg or 1169375.3.4292_40.peg | -
Deoxyribokinase | ATP + 2-deoxy-D-ribose -> 2-deoxy-D-ribose 5-phosphate(2-) + ADP + H+ | cytosol | 2.7.1.15 | WIA_RS20085 or WP_000350265.1 or WP_000621626.1 or WP_001361088.1 or WIA_RS03220 | -
2-Deoxy-D-Ribose 1-Phosphate 1, 5-Phosphomutase Ec:5.4.2.7 | 2-Deoxy-D-ribose 1-phosphate <-> 2-deoxy-D-ribose 5-phosphate(2-) | cytosol | 5.4.2.7 | (WIA_RS21455 or WP_000090646.1 or WP_000816471.1) or WIA_RS01165 | -
glucose 6-phosphate dehydrogenase | D-Glucose 6-phosphate + NADP+ -> 6-phospho-D-glucono-1,5-lactone + H+ + NADPH | cytosol | - | WP_000301727.1 or WIA_RS12800 | -
6-Phosphogluconolactonase | 6-phospho-D-glucono-1,5-lactone + H2O -> 6-Phospho-D-gluconate + H+ | cytosol | 3.1.1.31 | 1169375.3.865_32.peg | -
Glucose dehydrogenase (ubiquinone-8 as acceptor), periplasmatic | D-glucose [periplasm] + H2O [periplasm] + Ubiquinone-8 [cytosol] -> D-gluconate [periplasm] + H+ [periplasm] + Ubiquinol-8 [cytosol] | several | - | - | -
beta-D-Glucose:quinone 1-oxoreductase (menaquinone) | beta D-glucose + Menaquinone 8 <-> Gluconolactone + Menaquinol 8 | cytosol | - | 1169375.3.238_17.peg | -
beta-D-Glucose:quinone 1-oxoreductase (ubiquinone), irreversible | beta D-glucose + Ubiquinone-8 -> Gluconolactone + Ubiquinol-8 | cytosol | - | 1169375.3.238_17.peg | -
ATP:Sedoheptulose 1-Phosphotransferase | Sedoheptulose + ATP <-> Sedoheptulose 1-phosphate + ADP + H+ | cytosol | 2.7.1.3 | WIA_RS02050 | -
L-idonate 5-dehydrogenase | 5-Dehydro-D-gluconate + H+ + NADH <-> L-Idonate + NAD+ | cytosol | 1.1.1.264 | (WP_001197420.1 or WIA_RS00555) or (WIA_RS00555 or WP_001197420.1) | -
L-indonate 5-dehydrogenase (NADP) | 5-Dehydro-D-gluconate + H+ + NADPH -> L-Idonate + NADP+ | cytosol | 1.1.1.264 | (WP_001197420.1 or WIA_RS00555) or (WIA_RS00555 or WP_001197420.1) | -
Phosphopentomutase | alpha-D-Ribose 1-phosphate <-> alpha-D-Ribose 5-phosphate | cytosol | 5.4.2.-, 5.4.2.2, 5.4.2.7 | (WIA_RS21455 or WP_000090646.1 or WP_000816471.1) or (WIA_RS15135 or WP_000775772.1) or WIA_RS01165 | -
Phosphoribosylpyrophosphate Synthetase | ATP + alpha-D-Ribose 5-phosphate <-> AMP + H+ + 5-Phospho-alpha-D-ribose 1-diphosphate | cytosol | 2.7.6.1 | WP_001298109.1 or WIA_RS15640 | -
Ribokinase | ATP + D-ribose -> ADP + H+ + alpha-D-Ribose 5-phosphate | cytosol | 2.7.1.15 | WP_001361088.1 or WIA_RS03220 or WP_000350265.1 or WIA_RS20085 or WP_000621626.1 | -
D-Ribulokinase | ATP + D-ribulose -> ADP + H+ + D-ribulose 5-phosphate(2-) | cytosol | 2.7.1.47 | (WIA_RS21050 or WP_000951867.1) or (WIA_RS11300 or WP_001195616.1) | -
L-ribulokinase (L-ribulose) | ATP + L-Ribulose -> ADP + H+ + L-Ribulose 5-phosphate | cytosol | 2.7.1.16 | WP_000951867.1 or WIA_RS21050 | -
Xylulokinase | ATP + D-xylulose -> ADP + H+ + D-xylulose 5-phosphate(2-) | cytosol | 2.7.1.17 | WIA_RS04270 | -

Genes: WIA_RS00560, WP_000998703.1, WP_000345753.1, WIA_RS20085, WP_000350265.1, WP_000621626.1, WP_001361088.1, WIA_RS03220, WIA_RS21465, 1169375.3.1930_2.peg, WIA_RS07610, WIA_RS11335, WP_000440772.1, WP_000301727.1, WIA_RS12800, WP_001273940.1, 1169375.3.2173_18.peg, WIA_RS04950, WIA_RS00550, WP_000108320.1, 1169375.3.238_17.peg, WIA_RS02050, WP_001197420.1, WIA_RS00555, WIA_RS02375, 1169375.3.865_32.peg, WIA_RS21455, WP_000090646.1, WP_000816471.1, WIA_RS15135, WP_000775772.1, WIA_RS01165, WP_001298109.1, WIA_RS15640, WIA_RS21050, WP_000951867.1, WIA_RS11300, WP_001195616.1, WP_000816280.1, WP_001608396.1, WIA_RS11900, WIA_RS05240, 1169375.3.2120_40.peg, 1169375.3.4292_40.peg, 1169375.3.112_41.peg, 1169375.3.2575_41.peg, 1169375.3.4122_41.peg, WP_000006816.1, 1169375.3.2576_42.peg, 1169375.3.3020_42.peg, 1169375.3.3992_42.peg, WIA_RS04270

Subsystem: Pentose phosphate pathway